Glycerophospholipid metabolism in an organism that the file does not name (part 5 of 8)
Subsystem of ecModel_batch_curated (Yeast-Species-GEMs, ec_yHMPu5000034710_Kluyveromyces_dobzhanskii_GEM), a genome-scale metabolic model of an organism that the file does not name. It holds 907 reactions and 36 genes.

482. MLCL (2-16:1, 3-18:1, 4-16:1):PC (1-18:1, 2-18:1) acyltransferase, mitochondrial membrane (reversible), EC 2.3.1.23
   cardiolipin (1-18:1, 2-16:1, 3-18:1, 4-16:1) + 1-acylglycerophosphocholine (18:1) => monolysocardiolipin (2-16:1, 3-18:1, 4-16:1) + phosphatidylcholine (1-18:1, 2-18:1)  (mitochondrial membrane)
   Genes: A0A0A8L2M8_9SACH

483. MLCL (2-16:1, 3-18:1, 4-16:1):PC (1-18:1, 2-18:1) acyltransferase, mitochondrial membrane, EC 2.3.1.23
   monolysocardiolipin (2-16:1, 3-18:1, 4-16:1) + phosphatidylcholine (1-18:1, 2-18:1) => cardiolipin (1-18:1, 2-16:1, 3-18:1, 4-16:1) + 1-acylglycerophosphocholine (18:1)  (mitochondrial membrane)
   Genes: A0A0A8L2M8_9SACH

484. MLCL (1-18:1, 2-16:1, 4-16:1):PC (1-16:0, 2-18:1) acyltransferase, mitochondrial membrane (reversible), EC 2.3.1.23
   cardiolipin (1-18:1, 2-16:1, 3-18:1, 4-16:1) + 1-acylglycerophosphocholine (16:0) => monolysocardiolipin (1-18:1, 2-16:1, 4-16:1) + phosphatidylcholine (1-16:0, 2-18:1)  (mitochondrial membrane)
   Genes: A0A0A8L2M8_9SACH

485. MLCL (1-18:1, 2-16:1, 4-16:1):PC (1-16:1, 2-18:1) acyltransferase, mitochondrial membrane, EC 2.3.1.23
   monolysocardiolipin (1-18:1, 2-16:1, 4-16:1) + phosphatidylcholine (1-16:1, 2-18:1) => cardiolipin (1-18:1, 2-16:1, 3-18:1, 4-16:1) + 1-acylglycerophosphocholine (16:1)  (mitochondrial membrane)
   Genes: A0A0A8L2M8_9SACH

486. MLCL (1-18:1, 2-16:1, 4-16:1):PC (1-16:1, 2-18:1) acyltransferase, mitochondrial membrane (reversible), EC 2.3.1.23
   cardiolipin (1-18:1, 2-16:1, 3-18:1, 4-16:1) + 1-acylglycerophosphocholine (16:1) => monolysocardiolipin (1-18:1, 2-16:1, 4-16:1) + phosphatidylcholine (1-16:1, 2-18:1)  (mitochondrial membrane)
   Genes: A0A0A8L2M8_9SACH

487. MLCL (1-18:1, 2-16:1, 4-16:1):PC (1-18:0, 2-18:1) acyltransferase, mitochondrial membrane, EC 2.3.1.23
   monolysocardiolipin (1-18:1, 2-16:1, 4-16:1) + phosphatidylcholine (1-18:0, 2-18:1) => cardiolipin (1-18:1, 2-16:1, 3-18:1, 4-16:1) + 1-acylglycerophosphocholine (18:0)  (mitochondrial membrane)
   Genes: A0A0A8L2M8_9SACH

488. MLCL (1-18:1, 2-16:1, 4-16:1):PC (1-18:0, 2-18:1) acyltransferase, mitochondrial membrane (reversible), EC 2.3.1.23
   cardiolipin (1-18:1, 2-16:1, 3-18:1, 4-16:1) + 1-acylglycerophosphocholine (18:0) => monolysocardiolipin (1-18:1, 2-16:1, 4-16:1) + phosphatidylcholine (1-18:0, 2-18:1)  (mitochondrial membrane)
   Genes: A0A0A8L2M8_9SACH

489. MLCL (1-18:1, 2-16:1, 4-16:1):PC (1-18:1, 2-18:1) acyltransferase, mitochondrial membrane, EC 2.3.1.23
   monolysocardiolipin (1-18:1, 2-16:1, 4-16:1) + phosphatidylcholine (1-18:1, 2-18:1) => cardiolipin (1-18:1, 2-16:1, 3-18:1, 4-16:1) + 1-acylglycerophosphocholine (18:1)  (mitochondrial membrane)
   Genes: A0A0A8L2M8_9SACH

490. MLCL (1-18:1, 2-16:1, 4-16:1):PC (1-18:1, 2-18:1) acyltransferase, mitochondrial membrane (reversible), EC 2.3.1.23
   cardiolipin (1-18:1, 2-16:1, 3-18:1, 4-16:1) + 1-acylglycerophosphocholine (18:1) => monolysocardiolipin (1-18:1, 2-16:1, 4-16:1) + phosphatidylcholine (1-18:1, 2-18:1)  (mitochondrial membrane)
   Genes: A0A0A8L2M8_9SACH

491. MLCL (2-16:1, 3-18:0, 4-16:1):PC (1-18:1, 2-18:1) acyltransferase, mitochondrial membrane, EC 2.3.1.23
   monolysocardiolipin (2-16:1, 3-18:0, 4-16:1) + phosphatidylcholine (1-18:1, 2-18:1) => cardiolipin (1-18:1, 2-16:1, 3-18:0, 4-16:1) + 1-acylglycerophosphocholine (18:1)  (mitochondrial membrane)
   Genes: A0A0A8L2M8_9SACH

492. CL (1-18:1, 2-16:1, 3-18:0, 4-16:1) phospholipase (3-position), mitochondrial membrane, EC 3.5.1.-
   H2O + cardiolipin (1-18:1, 2-16:1, 3-18:0, 4-16:1) => H+ + stearate + monolysocardiolipin (1-18:1, 2-16:1, 4-16:1)  (mitochondrial membrane)
   Genes: A0A0A8LCN2_9SACH

493. MLCL (2-16:1, 3-18:0, 4-16:1):PC (1-16:0, 2-18:1) acyltransferase, mitochondrial membrane (reversible), EC 2.3.1.23
   cardiolipin (1-18:1, 2-16:1, 3-18:0, 4-16:1) + 1-acylglycerophosphocholine (16:0) => monolysocardiolipin (2-16:1, 3-18:0, 4-16:1) + phosphatidylcholine (1-16:0, 2-18:1)  (mitochondrial membrane)
   Genes: A0A0A8L2M8_9SACH

494. MLCL (2-16:1, 3-18:0, 4-16:1):PC (1-16:0, 2-16:1) acyltransferase, mitochondrial membrane, EC 2.3.1.23
   monolysocardiolipin (2-16:1, 3-18:0, 4-16:1) + phosphatidylcholine (1-16:0, 2-16:1) => cardiolipin (1-16:1, 2-16:1, 3-18:0, 4-16:1) + 1-acylglycerophosphocholine (16:0)  (mitochondrial membrane)
   Genes: A0A0A8L2M8_9SACH

495. CL (1-16:1, 2-16:1, 3-18:0, 4-16:1) phospholipase (3-position), mitochondrial membrane, EC 3.5.1.-
   H2O + cardiolipin (1-16:1, 2-16:1, 3-18:0, 4-16:1) => H+ + stearate + monolysocardiolipin (1-16:1, 2-16:1, 4-16:1)  (mitochondrial membrane)
   Genes: A0A0A8LCN2_9SACH

496. MLCL (2-16:1, 3-18:0, 4-16:1):PC (1-16:0, 2-16:1) acyltransferase, mitochondrial membrane (reversible), EC 2.3.1.23
   cardiolipin (1-16:1, 2-16:1, 3-18:0, 4-16:1) + 1-acylglycerophosphocholine (16:0) => monolysocardiolipin (2-16:1, 3-18:0, 4-16:1) + phosphatidylcholine (1-16:0, 2-16:1)  (mitochondrial membrane)
   Genes: A0A0A8L2M8_9SACH

497. MLCL (2-16:1, 3-18:0, 4-16:1):PC (1-16:1, 2-16:1) acyltransferase, mitochondrial membrane, EC 2.3.1.23
   monolysocardiolipin (2-16:1, 3-18:0, 4-16:1) + phosphatidylcholine (1-16:1, 2-16:1) => cardiolipin (1-16:1, 2-16:1, 3-18:0, 4-16:1) + 1-acylglycerophosphocholine (16:1)  (mitochondrial membrane)
   Genes: A0A0A8L2M8_9SACH

498. MLCL (2-16:1, 3-18:0, 4-16:1):PC (1-16:1, 2-16:1) acyltransferase, mitochondrial membrane (reversible), EC 2.3.1.23
   cardiolipin (1-16:1, 2-16:1, 3-18:0, 4-16:1) + 1-acylglycerophosphocholine (16:1) => monolysocardiolipin (2-16:1, 3-18:0, 4-16:1) + phosphatidylcholine (1-16:1, 2-16:1)  (mitochondrial membrane)
   Genes: A0A0A8L2M8_9SACH

499. MLCL (2-16:1, 3-18:0, 4-16:1):PC (1-18:0, 2-16:1) acyltransferase, mitochondrial membrane, EC 2.3.1.23
   monolysocardiolipin (2-16:1, 3-18:0, 4-16:1) + phosphatidylcholine (1-18:0, 2-16:1) => cardiolipin (1-16:1, 2-16:1, 3-18:0, 4-16:1) + 1-acylglycerophosphocholine (18:0)  (mitochondrial membrane)
   Genes: A0A0A8L2M8_9SACH

500. MLCL (2-16:1, 3-18:0, 4-16:1):PC (1-18:0, 2-16:1) acyltransferase, mitochondrial membrane (reversible), EC 2.3.1.23
   cardiolipin (1-16:1, 2-16:1, 3-18:0, 4-16:1) + 1-acylglycerophosphocholine (18:0) => monolysocardiolipin (2-16:1, 3-18:0, 4-16:1) + phosphatidylcholine (1-18:0, 2-16:1)  (mitochondrial membrane)
   Genes: A0A0A8L2M8_9SACH

501. MLCL (2-16:1, 3-18:0, 4-16:1):PC (1-18:1, 2-16:1) acyltransferase, mitochondrial membrane, EC 2.3.1.23
   monolysocardiolipin (2-16:1, 3-18:0, 4-16:1) + phosphatidylcholine (1-18:1, 2-16:1) => cardiolipin (1-16:1, 2-16:1, 3-18:0, 4-16:1) + 1-acylglycerophosphocholine (18:1)  (mitochondrial membrane)
   Genes: A0A0A8L2M8_9SACH

502. MLCL (2-16:1, 3-18:0, 4-16:1):PC (1-18:1, 2-16:1) acyltransferase, mitochondrial membrane (reversible), EC 2.3.1.23
   cardiolipin (1-16:1, 2-16:1, 3-18:0, 4-16:1) + 1-acylglycerophosphocholine (18:1) => monolysocardiolipin (2-16:1, 3-18:0, 4-16:1) + phosphatidylcholine (1-18:1, 2-16:1)  (mitochondrial membrane)
   Genes: A0A0A8L2M8_9SACH

503. MLCL (2-16:1, 3-18:0, 4-16:1):PC (1-16:0, 2-18:1) acyltransferase, mitochondrial membrane, EC 2.3.1.23
   monolysocardiolipin (2-16:1, 3-18:0, 4-16:1) + phosphatidylcholine (1-16:0, 2-18:1) => cardiolipin (1-18:1, 2-16:1, 3-18:0, 4-16:1) + 1-acylglycerophosphocholine (16:0)  (mitochondrial membrane)
   Genes: A0A0A8L2M8_9SACH

504. MLCL (2-16:1, 3-18:0, 4-16:1):PC (1-16:1, 2-18:1) acyltransferase, mitochondrial membrane (reversible), EC 2.3.1.23
   cardiolipin (1-18:1, 2-16:1, 3-18:0, 4-16:1) + 1-acylglycerophosphocholine (16:1) => monolysocardiolipin (2-16:1, 3-18:0, 4-16:1) + phosphatidylcholine (1-16:1, 2-18:1)  (mitochondrial membrane)
   Genes: A0A0A8L2M8_9SACH

505. MLCL (2-16:1, 3-18:0, 4-16:1):PC (1-16:1, 2-18:1) acyltransferase, mitochondrial membrane, EC 2.3.1.23
   monolysocardiolipin (2-16:1, 3-18:0, 4-16:1) + phosphatidylcholine (1-16:1, 2-18:1) => cardiolipin (1-18:1, 2-16:1, 3-18:0, 4-16:1) + 1-acylglycerophosphocholine (16:1)  (mitochondrial membrane)
   Genes: A0A0A8L2M8_9SACH

506. MLCL (2-16:1, 3-18:0, 4-16:1):PC (1-18:0, 2-18:1) acyltransferase, mitochondrial membrane (reversible), EC 2.3.1.23
   cardiolipin (1-18:1, 2-16:1, 3-18:0, 4-16:1) + 1-acylglycerophosphocholine (18:0) => monolysocardiolipin (2-16:1, 3-18:0, 4-16:1) + phosphatidylcholine (1-18:0, 2-18:1)  (mitochondrial membrane)
   Genes: A0A0A8L2M8_9SACH

507. MLCL (2-16:1, 3-18:0, 4-16:1):PC (1-18:0, 2-18:1) acyltransferase, mitochondrial membrane, EC 2.3.1.23
   monolysocardiolipin (2-16:1, 3-18:0, 4-16:1) + phosphatidylcholine (1-18:0, 2-18:1) => cardiolipin (1-18:1, 2-16:1, 3-18:0, 4-16:1) + 1-acylglycerophosphocholine (18:0)  (mitochondrial membrane)
   Genes: A0A0A8L2M8_9SACH

508. MLCL (2-16:1, 3-18:0, 4-16:1):PC (1-18:1, 2-18:1) acyltransferase, mitochondrial membrane (reversible), EC 2.3.1.23
   cardiolipin (1-18:1, 2-16:1, 3-18:0, 4-16:1) + 1-acylglycerophosphocholine (18:1) => monolysocardiolipin (2-16:1, 3-18:0, 4-16:1) + phosphatidylcholine (1-18:1, 2-18:1)  (mitochondrial membrane)
   Genes: A0A0A8L2M8_9SACH

509. MLCL (2-16:1, 3-16:0, 4-18:1):PC (1-18:1, 2-18:1) acyltransferase, mitochondrial membrane, EC 2.3.1.23
   monolysocardiolipin (2-16:1, 3-16:0, 4-18:1) + phosphatidylcholine (1-18:1, 2-18:1) => cardiolipin (1-18:1, 2-16:1, 3-16:0, 4-18:1) + 1-acylglycerophosphocholine (18:1)  (mitochondrial membrane)
   Genes: A0A0A8L2M8_9SACH

510. CL (1-18:1, 2-16:1, 3-16:0, 4-18:1) phospholipase (3-position), mitochondrial membrane, EC 3.5.1.-
   H2O + cardiolipin (1-18:1, 2-16:1, 3-16:0, 4-18:1) => H+ + palmitate + monolysocardiolipin (1-18:1, 2-16:1, 4-18:1)  (mitochondrial membrane)
   Genes: A0A0A8LCN2_9SACH

511. MLCL (1-18:1, 2-16:1, 4-18:1):PC (1-16:0, 2-16:1) acyltransferase, mitochondrial membrane, EC 2.3.1.23
   monolysocardiolipin (1-18:1, 2-16:1, 4-18:1) + phosphatidylcholine (1-16:0, 2-16:1) => cardiolipin (1-18:1, 2-16:1, 3-16:1, 4-18:1) + 1-acylglycerophosphocholine (16:0)  (mitochondrial membrane)
   Genes: A0A0A8L2M8_9SACH

512. MLCL (2-16:1, 3-16:1, 4-18:1):PC (1-16:0, 2-18:1) acyltransferase, mitochondrial membrane (reversible), EC 2.3.1.23
   cardiolipin (1-18:1, 2-16:1, 3-16:1, 4-18:1) + 1-acylglycerophosphocholine (16:0) => monolysocardiolipin (2-16:1, 3-16:1, 4-18:1) + phosphatidylcholine (1-16:0, 2-18:1)  (mitochondrial membrane)
   Genes: A0A0A8L2M8_9SACH

513. MLCL (2-16:1, 3-16:1, 4-18:1):PC (1-16:0, 2-16:1) acyltransferase, mitochondrial membrane, EC 2.3.1.23
   monolysocardiolipin (2-16:1, 3-16:1, 4-18:1) + phosphatidylcholine (1-16:0, 2-16:1) => cardiolipin (1-16:1, 2-16:1, 3-16:1, 4-18:1) + 1-acylglycerophosphocholine (16:0)  (mitochondrial membrane)
   Genes: A0A0A8L2M8_9SACH

514. MLCL (2-16:1, 3-16:1, 4-18:1):PC (1-16:0, 2-16:1) acyltransferase, mitochondrial membrane (reversible), EC 2.3.1.23
   cardiolipin (1-16:1, 2-16:1, 3-16:1, 4-18:1) + 1-acylglycerophosphocholine (16:0) => monolysocardiolipin (2-16:1, 3-16:1, 4-18:1) + phosphatidylcholine (1-16:0, 2-16:1)  (mitochondrial membrane)
   Genes: A0A0A8L2M8_9SACH

515. MLCL (2-16:1, 3-16:1, 4-18:1):PC (1-16:1, 2-16:1) acyltransferase, mitochondrial membrane, EC 2.3.1.23
   monolysocardiolipin (2-16:1, 3-16:1, 4-18:1) + phosphatidylcholine (1-16:1, 2-16:1) => cardiolipin (1-16:1, 2-16:1, 3-16:1, 4-18:1) + 1-acylglycerophosphocholine (16:1)  (mitochondrial membrane)
   Genes: A0A0A8L2M8_9SACH

516. MLCL (2-16:1, 3-16:1, 4-18:1):PC (1-16:1, 2-16:1) acyltransferase, mitochondrial membrane (reversible), EC 2.3.1.23
   cardiolipin (1-16:1, 2-16:1, 3-16:1, 4-18:1) + 1-acylglycerophosphocholine (16:1) => monolysocardiolipin (2-16:1, 3-16:1, 4-18:1) + phosphatidylcholine (1-16:1, 2-16:1)  (mitochondrial membrane)
   Genes: A0A0A8L2M8_9SACH

517. MLCL (2-16:1, 3-16:1, 4-18:1):PC (1-18:0, 2-16:1) acyltransferase, mitochondrial membrane, EC 2.3.1.23
   monolysocardiolipin (2-16:1, 3-16:1, 4-18:1) + phosphatidylcholine (1-18:0, 2-16:1) => cardiolipin (1-16:1, 2-16:1, 3-16:1, 4-18:1) + 1-acylglycerophosphocholine (18:0)  (mitochondrial membrane)
   Genes: A0A0A8L2M8_9SACH

518. MLCL (2-16:1, 3-16:1, 4-18:1):PC (1-18:0, 2-16:1) acyltransferase, mitochondrial membrane (reversible), EC 2.3.1.23
   cardiolipin (1-16:1, 2-16:1, 3-16:1, 4-18:1) + 1-acylglycerophosphocholine (18:0) => monolysocardiolipin (2-16:1, 3-16:1, 4-18:1) + phosphatidylcholine (1-18:0, 2-16:1)  (mitochondrial membrane)
   Genes: A0A0A8L2M8_9SACH

519. MLCL (2-16:1, 3-16:1, 4-18:1):PC (1-18:1, 2-16:1) acyltransferase, mitochondrial membrane, EC 2.3.1.23
   monolysocardiolipin (2-16:1, 3-16:1, 4-18:1) + phosphatidylcholine (1-18:1, 2-16:1) => cardiolipin (1-16:1, 2-16:1, 3-16:1, 4-18:1) + 1-acylglycerophosphocholine (18:1)  (mitochondrial membrane)
   Genes: A0A0A8L2M8_9SACH

520. MLCL (2-16:1, 3-16:1, 4-18:1):PC (1-18:1, 2-16:1) acyltransferase, mitochondrial membrane (reversible), EC 2.3.1.23
   cardiolipin (1-16:1, 2-16:1, 3-16:1, 4-18:1) + 1-acylglycerophosphocholine (18:1) => monolysocardiolipin (2-16:1, 3-16:1, 4-18:1) + phosphatidylcholine (1-18:1, 2-16:1)  (mitochondrial membrane)
   Genes: A0A0A8L2M8_9SACH

521. MLCL (2-16:1, 3-16:1, 4-18:1):PC (1-16:0, 2-18:1) acyltransferase, mitochondrial membrane, EC 2.3.1.23
   monolysocardiolipin (2-16:1, 3-16:1, 4-18:1) + phosphatidylcholine (1-16:0, 2-18:1) => cardiolipin (1-18:1, 2-16:1, 3-16:1, 4-18:1) + 1-acylglycerophosphocholine (16:0)  (mitochondrial membrane)
   Genes: A0A0A8L2M8_9SACH

522. MLCL (2-16:1, 3-16:1, 4-18:1):PC (1-16:1, 2-18:1) acyltransferase, mitochondrial membrane (reversible), EC 2.3.1.23
   cardiolipin (1-18:1, 2-16:1, 3-16:1, 4-18:1) + 1-acylglycerophosphocholine (16:1) => monolysocardiolipin (2-16:1, 3-16:1, 4-18:1) + phosphatidylcholine (1-16:1, 2-18:1)  (mitochondrial membrane)
   Genes: A0A0A8L2M8_9SACH

523. MLCL (2-16:1, 3-16:1, 4-18:1):PC (1-16:1, 2-18:1) acyltransferase, mitochondrial membrane, EC 2.3.1.23
   monolysocardiolipin (2-16:1, 3-16:1, 4-18:1) + phosphatidylcholine (1-16:1, 2-18:1) => cardiolipin (1-18:1, 2-16:1, 3-16:1, 4-18:1) + 1-acylglycerophosphocholine (16:1)  (mitochondrial membrane)
   Genes: A0A0A8L2M8_9SACH

524. MLCL (2-16:1, 3-16:1, 4-18:1):PC (1-18:0, 2-18:1) acyltransferase, mitochondrial membrane (reversible), EC 2.3.1.23
   cardiolipin (1-18:1, 2-16:1, 3-16:1, 4-18:1) + 1-acylglycerophosphocholine (18:0) => monolysocardiolipin (2-16:1, 3-16:1, 4-18:1) + phosphatidylcholine (1-18:0, 2-18:1)  (mitochondrial membrane)
   Genes: A0A0A8L2M8_9SACH

525. MLCL (2-16:1, 3-16:1, 4-18:1):PC (1-18:0, 2-18:1) acyltransferase, mitochondrial membrane, EC 2.3.1.23
   monolysocardiolipin (2-16:1, 3-16:1, 4-18:1) + phosphatidylcholine (1-18:0, 2-18:1) => cardiolipin (1-18:1, 2-16:1, 3-16:1, 4-18:1) + 1-acylglycerophosphocholine (18:0)  (mitochondrial membrane)
   Genes: A0A0A8L2M8_9SACH

526. MLCL (2-16:1, 3-16:1, 4-18:1):PC (1-18:1, 2-18:1) acyltransferase, mitochondrial membrane (reversible), EC 2.3.1.23
   cardiolipin (1-18:1, 2-16:1, 3-16:1, 4-18:1) + 1-acylglycerophosphocholine (18:1) => monolysocardiolipin (2-16:1, 3-16:1, 4-18:1) + phosphatidylcholine (1-18:1, 2-18:1)  (mitochondrial membrane)
   Genes: A0A0A8L2M8_9SACH

527. MLCL (2-16:1, 3-16:1, 4-18:1):PC (1-18:1, 2-18:1) acyltransferase, mitochondrial membrane, EC 2.3.1.23
   monolysocardiolipin (2-16:1, 3-16:1, 4-18:1) + phosphatidylcholine (1-18:1, 2-18:1) => cardiolipin (1-18:1, 2-16:1, 3-16:1, 4-18:1) + 1-acylglycerophosphocholine (18:1)  (mitochondrial membrane)
   Genes: A0A0A8L2M8_9SACH

528. MLCL (1-18:1, 2-16:1, 4-18:1):PC (1-16:0, 2-16:1) acyltransferase, mitochondrial membrane (reversible), EC 2.3.1.23
   cardiolipin (1-18:1, 2-16:1, 3-16:1, 4-18:1) + 1-acylglycerophosphocholine (16:0) => monolysocardiolipin (1-18:1, 2-16:1, 4-18:1) + phosphatidylcholine (1-16:0, 2-16:1)  (mitochondrial membrane)
   Genes: A0A0A8L2M8_9SACH

529. MLCL (1-18:1, 2-16:1, 4-18:1):PC (1-16:1, 2-16:1) acyltransferase, mitochondrial membrane, EC 2.3.1.23
   monolysocardiolipin (1-18:1, 2-16:1, 4-18:1) + phosphatidylcholine (1-16:1, 2-16:1) => cardiolipin (1-18:1, 2-16:1, 3-16:1, 4-18:1) + 1-acylglycerophosphocholine (16:1)  (mitochondrial membrane)
   Genes: A0A0A8L2M8_9SACH

530. MLCL (1-18:1, 2-16:1, 4-18:1):PC (1-16:1, 2-16:1) acyltransferase, mitochondrial membrane (reversible), EC 2.3.1.23
   cardiolipin (1-18:1, 2-16:1, 3-16:1, 4-18:1) + 1-acylglycerophosphocholine (16:1) => monolysocardiolipin (1-18:1, 2-16:1, 4-18:1) + phosphatidylcholine (1-16:1, 2-16:1)  (mitochondrial membrane)
   Genes: A0A0A8L2M8_9SACH

531. MLCL (1-18:1, 2-16:1, 4-18:1):PC (1-18:0, 2-16:1) acyltransferase, mitochondrial membrane, EC 2.3.1.23
   monolysocardiolipin (1-18:1, 2-16:1, 4-18:1) + phosphatidylcholine (1-18:0, 2-16:1) => cardiolipin (1-18:1, 2-16:1, 3-16:1, 4-18:1) + 1-acylglycerophosphocholine (18:0)  (mitochondrial membrane)
   Genes: A0A0A8L2M8_9SACH

532. MLCL (1-18:1, 2-16:1, 4-18:1):PC (1-18:0, 2-16:1) acyltransferase, mitochondrial membrane (reversible), EC 2.3.1.23
   cardiolipin (1-18:1, 2-16:1, 3-16:1, 4-18:1) + 1-acylglycerophosphocholine (18:0) => monolysocardiolipin (1-18:1, 2-16:1, 4-18:1) + phosphatidylcholine (1-18:0, 2-16:1)  (mitochondrial membrane)
   Genes: A0A0A8L2M8_9SACH

533. MLCL (1-18:1, 2-16:1, 4-18:1):PC (1-18:1, 2-16:1) acyltransferase, mitochondrial membrane, EC 2.3.1.23
   monolysocardiolipin (1-18:1, 2-16:1, 4-18:1) + phosphatidylcholine (1-18:1, 2-16:1) => cardiolipin (1-18:1, 2-16:1, 3-16:1, 4-18:1) + 1-acylglycerophosphocholine (18:1)  (mitochondrial membrane)
   Genes: A0A0A8L2M8_9SACH

534. MLCL (1-18:1, 2-16:1, 4-18:1):PC (1-18:1, 2-16:1) acyltransferase, mitochondrial membrane (reversible), EC 2.3.1.23
   cardiolipin (1-18:1, 2-16:1, 3-16:1, 4-18:1) + 1-acylglycerophosphocholine (18:1) => monolysocardiolipin (1-18:1, 2-16:1, 4-18:1) + phosphatidylcholine (1-18:1, 2-16:1)  (mitochondrial membrane)
   Genes: A0A0A8L2M8_9SACH

535. MLCL (1-18:1, 2-16:1, 4-18:1):PC (1-16:0, 2-18:1) acyltransferase, mitochondrial membrane, EC 2.3.1.23
   monolysocardiolipin (1-18:1, 2-16:1, 4-18:1) + phosphatidylcholine (1-16:0, 2-18:1) => 1-acylglycerophosphocholine (16:0) + cardiolipin (1-18:1, 2-16:1, 3-18:1, 4-18:1)  (mitochondrial membrane)
   Genes: A0A0A8L2M8_9SACH

536. MLCL (2-16:1, 3-16:0, 4-16:1):PC (1-16:0, 2-16:1) acyltransferase, mitochondrial membrane (reversible), EC 2.3.1.23
   cardiolipin (1-16:1, 2-16:1, 3-16:0, 4-16:1) + 1-acylglycerophosphocholine (16:0) => monolysocardiolipin (2-16:1, 3-16:0, 4-16:1) + phosphatidylcholine (1-16:0, 2-16:1)  (mitochondrial membrane)
   Genes: A0A0A8L2M8_9SACH

537. MLCL (2-16:1, 3-16:0, 4-16:1):PC (1-16:1, 2-16:1) acyltransferase, mitochondrial membrane, EC 2.3.1.23
   monolysocardiolipin (2-16:1, 3-16:0, 4-16:1) + phosphatidylcholine (1-16:1, 2-16:1) => cardiolipin (1-16:1, 2-16:1, 3-16:0, 4-16:1) + 1-acylglycerophosphocholine (16:1)  (mitochondrial membrane)
   Genes: A0A0A8L2M8_9SACH

538. MLCL (2-16:1, 3-16:0, 4-16:1):PC (1-16:1, 2-16:1) acyltransferase, mitochondrial membrane (reversible), EC 2.3.1.23
   cardiolipin (1-16:1, 2-16:1, 3-16:0, 4-16:1) + 1-acylglycerophosphocholine (16:1) => monolysocardiolipin (2-16:1, 3-16:0, 4-16:1) + phosphatidylcholine (1-16:1, 2-16:1)  (mitochondrial membrane)
   Genes: A0A0A8L2M8_9SACH

539. MLCL (2-16:1, 3-16:0, 4-16:1):PC (1-18:0, 2-16:1) acyltransferase, mitochondrial membrane, EC 2.3.1.23
   monolysocardiolipin (2-16:1, 3-16:0, 4-16:1) + phosphatidylcholine (1-18:0, 2-16:1) => cardiolipin (1-16:1, 2-16:1, 3-16:0, 4-16:1) + 1-acylglycerophosphocholine (18:0)  (mitochondrial membrane)
   Genes: A0A0A8L2M8_9SACH

540. MLCL (2-16:1, 3-16:0, 4-16:1):PC (1-18:0, 2-16:1) acyltransferase, mitochondrial membrane (reversible), EC 2.3.1.23
   cardiolipin (1-16:1, 2-16:1, 3-16:0, 4-16:1) + 1-acylglycerophosphocholine (18:0) => monolysocardiolipin (2-16:1, 3-16:0, 4-16:1) + phosphatidylcholine (1-18:0, 2-16:1)  (mitochondrial membrane)
   Genes: A0A0A8L2M8_9SACH

541. MLCL (2-16:1, 3-16:0, 4-16:1):PC (1-18:1, 2-16:1) acyltransferase, mitochondrial membrane, EC 2.3.1.23
   monolysocardiolipin (2-16:1, 3-16:0, 4-16:1) + phosphatidylcholine (1-18:1, 2-16:1) => cardiolipin (1-16:1, 2-16:1, 3-16:0, 4-16:1) + 1-acylglycerophosphocholine (18:1)  (mitochondrial membrane)
   Genes: A0A0A8L2M8_9SACH

542. MLCL (2-16:1, 3-16:0, 4-16:1):PC (1-18:1, 2-16:1) acyltransferase, mitochondrial membrane (reversible), EC 2.3.1.23
   cardiolipin (1-16:1, 2-16:1, 3-16:0, 4-16:1) + 1-acylglycerophosphocholine (18:1) => monolysocardiolipin (2-16:1, 3-16:0, 4-16:1) + phosphatidylcholine (1-18:1, 2-16:1)  (mitochondrial membrane)
   Genes: A0A0A8L2M8_9SACH

543. MLCL (2-16:1, 3-16:0, 4-16:1):PC (1-16:0, 2-18:1) acyltransferase, mitochondrial membrane, EC 2.3.1.23
   monolysocardiolipin (2-16:1, 3-16:0, 4-16:1) + phosphatidylcholine (1-16:0, 2-18:1) => cardiolipin (1-18:1, 2-16:1, 3-16:0, 4-16:1) + 1-acylglycerophosphocholine (16:0)  (mitochondrial membrane)
   Genes: A0A0A8L2M8_9SACH

544. MLCL (2-16:1, 3-16:0, 4-16:1):PC (1-16:0, 2-18:1) acyltransferase, mitochondrial membrane (reversible), EC 2.3.1.23
   cardiolipin (1-18:1, 2-16:1, 3-16:0, 4-16:1) + 1-acylglycerophosphocholine (16:0) => monolysocardiolipin (2-16:1, 3-16:0, 4-16:1) + phosphatidylcholine (1-16:0, 2-18:1)  (mitochondrial membrane)
   Genes: A0A0A8L2M8_9SACH

545. MLCL (2-16:1, 3-16:0, 4-16:1):PC (1-16:1, 2-18:1) acyltransferase, mitochondrial membrane, EC 2.3.1.23
   monolysocardiolipin (2-16:1, 3-16:0, 4-16:1) + phosphatidylcholine (1-16:1, 2-18:1) => cardiolipin (1-18:1, 2-16:1, 3-16:0, 4-16:1) + 1-acylglycerophosphocholine (16:1)  (mitochondrial membrane)
   Genes: A0A0A8L2M8_9SACH

546. MLCL (2-16:1, 3-16:0, 4-16:1):PC (1-16:1, 2-18:1) acyltransferase, mitochondrial membrane (reversible), EC 2.3.1.23
   cardiolipin (1-18:1, 2-16:1, 3-16:0, 4-16:1) + 1-acylglycerophosphocholine (16:1) => monolysocardiolipin (2-16:1, 3-16:0, 4-16:1) + phosphatidylcholine (1-16:1, 2-18:1)  (mitochondrial membrane)
   Genes: A0A0A8L2M8_9SACH

547. MLCL (2-16:1, 3-16:0, 4-16:1):PC (1-18:0, 2-18:1) acyltransferase, mitochondrial membrane, EC 2.3.1.23
   monolysocardiolipin (2-16:1, 3-16:0, 4-16:1) + phosphatidylcholine (1-18:0, 2-18:1) => cardiolipin (1-18:1, 2-16:1, 3-16:0, 4-16:1) + 1-acylglycerophosphocholine (18:0)  (mitochondrial membrane)
   Genes: A0A0A8L2M8_9SACH

548. MLCL (2-16:1, 3-16:0, 4-16:1):PC (1-18:0, 2-18:1) acyltransferase, mitochondrial membrane (reversible), EC 2.3.1.23
   cardiolipin (1-18:1, 2-16:1, 3-16:0, 4-16:1) + 1-acylglycerophosphocholine (18:0) => monolysocardiolipin (2-16:1, 3-16:0, 4-16:1) + phosphatidylcholine (1-18:0, 2-18:1)  (mitochondrial membrane)
   Genes: A0A0A8L2M8_9SACH

549. MLCL (2-16:1, 3-16:0, 4-18:1):PC (1-18:0, 2-18:1) acyltransferase, mitochondrial membrane, EC 2.3.1.23
   monolysocardiolipin (2-16:1, 3-16:0, 4-18:1) + phosphatidylcholine (1-18:0, 2-18:1) => cardiolipin (1-18:1, 2-16:1, 3-16:0, 4-18:1) + 1-acylglycerophosphocholine (18:0)  (mitochondrial membrane)
   Genes: A0A0A8L2M8_9SACH

550. MLCL (2-16:1, 3-16:0, 4-18:1):PC (1-16:0, 2-18:1) acyltransferase, mitochondrial membrane (reversible), EC 2.3.1.23
   cardiolipin (1-18:1, 2-16:1, 3-16:0, 4-18:1) + 1-acylglycerophosphocholine (16:0) => monolysocardiolipin (2-16:1, 3-16:0, 4-18:1) + phosphatidylcholine (1-16:0, 2-18:1)  (mitochondrial membrane)
   Genes: A0A0A8L2M8_9SACH

551. MLCL (2-16:1, 3-16:0, 4-18:1):PC (1-16:0, 2-16:1) acyltransferase, mitochondrial membrane, EC 2.3.1.23
   monolysocardiolipin (2-16:1, 3-16:0, 4-18:1) + phosphatidylcholine (1-16:0, 2-16:1) => cardiolipin (1-16:1, 2-16:1, 3-16:0, 4-18:1) + 1-acylglycerophosphocholine (16:0)  (mitochondrial membrane)
   Genes: A0A0A8L2M8_9SACH

552. CL (1-16:1, 2-16:1, 3-16:0, 4-18:1) phospholipase (3-position), mitochondrial membrane, EC 3.5.1.-
   H2O + cardiolipin (1-16:1, 2-16:1, 3-16:0, 4-18:1) => H+ + palmitate + monolysocardiolipin (1-16:1, 2-16:1, 4-18:1)  (mitochondrial membrane)
   Genes: A0A0A8LCN2_9SACH

553. MLCL (1-16:1, 2-16:1, 4-18:1):PC (1-16:0, 2-16:1) acyltransferase, mitochondrial membrane, EC 2.3.1.23
   monolysocardiolipin (1-16:1, 2-16:1, 4-18:1) + phosphatidylcholine (1-16:0, 2-16:1) => cardiolipin (1-16:1, 2-16:1, 3-16:1, 4-18:1) + 1-acylglycerophosphocholine (16:0)  (mitochondrial membrane)
   Genes: A0A0A8L2M8_9SACH

554. MLCL (1-16:1, 2-16:1, 4-18:1):PC (1-16:0, 2-16:1) acyltransferase, mitochondrial membrane (reversible), EC 2.3.1.23
   cardiolipin (1-16:1, 2-16:1, 3-16:1, 4-18:1) + 1-acylglycerophosphocholine (16:0) => monolysocardiolipin (1-16:1, 2-16:1, 4-18:1) + phosphatidylcholine (1-16:0, 2-16:1)  (mitochondrial membrane)
   Genes: A0A0A8L2M8_9SACH

555. MLCL (1-16:1, 2-16:1, 4-18:1):PC (1-16:1, 2-16:1) acyltransferase, mitochondrial membrane, EC 2.3.1.23
   monolysocardiolipin (1-16:1, 2-16:1, 4-18:1) + phosphatidylcholine (1-16:1, 2-16:1) => cardiolipin (1-16:1, 2-16:1, 3-16:1, 4-18:1) + 1-acylglycerophosphocholine (16:1)  (mitochondrial membrane)
   Genes: A0A0A8L2M8_9SACH

556. MLCL (1-16:1, 2-16:1, 4-18:1):PC (1-16:1, 2-16:1) acyltransferase, mitochondrial membrane (reversible), EC 2.3.1.23
   cardiolipin (1-16:1, 2-16:1, 3-16:1, 4-18:1) + 1-acylglycerophosphocholine (16:1) => monolysocardiolipin (1-16:1, 2-16:1, 4-18:1) + phosphatidylcholine (1-16:1, 2-16:1)  (mitochondrial membrane)
   Genes: A0A0A8L2M8_9SACH

557. MLCL (1-16:1, 2-16:1, 4-18:1):PC (1-18:0, 2-16:1) acyltransferase, mitochondrial membrane, EC 2.3.1.23
   monolysocardiolipin (1-16:1, 2-16:1, 4-18:1) + phosphatidylcholine (1-18:0, 2-16:1) => cardiolipin (1-16:1, 2-16:1, 3-16:1, 4-18:1) + 1-acylglycerophosphocholine (18:0)  (mitochondrial membrane)
   Genes: A0A0A8L2M8_9SACH

558. MLCL (1-16:1, 2-16:1, 4-18:1):PC (1-18:0, 2-16:1) acyltransferase, mitochondrial membrane (reversible), EC 2.3.1.23
   cardiolipin (1-16:1, 2-16:1, 3-16:1, 4-18:1) + 1-acylglycerophosphocholine (18:0) => monolysocardiolipin (1-16:1, 2-16:1, 4-18:1) + phosphatidylcholine (1-18:0, 2-16:1)  (mitochondrial membrane)
   Genes: A0A0A8L2M8_9SACH

559. MLCL (1-16:1, 2-16:1, 4-18:1):PC (1-18:1, 2-16:1) acyltransferase, mitochondrial membrane, EC 2.3.1.23
   monolysocardiolipin (1-16:1, 2-16:1, 4-18:1) + phosphatidylcholine (1-18:1, 2-16:1) => cardiolipin (1-16:1, 2-16:1, 3-16:1, 4-18:1) + 1-acylglycerophosphocholine (18:1)  (mitochondrial membrane)
   Genes: A0A0A8L2M8_9SACH

560. MLCL (1-16:1, 2-16:1, 4-18:1):PC (1-18:1, 2-16:1) acyltransferase, mitochondrial membrane (reversible), EC 2.3.1.23
   cardiolipin (1-16:1, 2-16:1, 3-16:1, 4-18:1) + 1-acylglycerophosphocholine (18:1) => monolysocardiolipin (1-16:1, 2-16:1, 4-18:1) + phosphatidylcholine (1-18:1, 2-16:1)  (mitochondrial membrane)
   Genes: A0A0A8L2M8_9SACH

561. MLCL (1-16:1, 2-16:1, 4-18:1):PC (1-16:0, 2-18:1) acyltransferase, mitochondrial membrane, EC 2.3.1.23
   monolysocardiolipin (1-16:1, 2-16:1, 4-18:1) + phosphatidylcholine (1-16:0, 2-18:1) => 1-acylglycerophosphocholine (16:0) + cardiolipin (1-16:1, 2-16:1, 3-18:1, 4-18:1)  (mitochondrial membrane)
   Genes: A0A0A8L2M8_9SACH

562. MLCL (2-16:1, 3-16:0, 4-18:1):PC (1-16:0, 2-16:1) acyltransferase, mitochondrial membrane (reversible), EC 2.3.1.23
   cardiolipin (1-16:1, 2-16:1, 3-16:0, 4-18:1) + 1-acylglycerophosphocholine (16:0) => monolysocardiolipin (2-16:1, 3-16:0, 4-18:1) + phosphatidylcholine (1-16:0, 2-16:1)  (mitochondrial membrane)
   Genes: A0A0A8L2M8_9SACH

563. MLCL (2-16:1, 3-16:0, 4-18:1):PC (1-16:1, 2-16:1) acyltransferase, mitochondrial membrane, EC 2.3.1.23
   monolysocardiolipin (2-16:1, 3-16:0, 4-18:1) + phosphatidylcholine (1-16:1, 2-16:1) => cardiolipin (1-16:1, 2-16:1, 3-16:0, 4-18:1) + 1-acylglycerophosphocholine (16:1)  (mitochondrial membrane)
   Genes: A0A0A8L2M8_9SACH

564. MLCL (2-16:1, 3-16:0, 4-18:1):PC (1-16:1, 2-16:1) acyltransferase, mitochondrial membrane (reversible), EC 2.3.1.23
   cardiolipin (1-16:1, 2-16:1, 3-16:0, 4-18:1) + 1-acylglycerophosphocholine (16:1) => monolysocardiolipin (2-16:1, 3-16:0, 4-18:1) + phosphatidylcholine (1-16:1, 2-16:1)  (mitochondrial membrane)
   Genes: A0A0A8L2M8_9SACH

565. MLCL (2-16:1, 3-16:0, 4-18:1):PC (1-18:0, 2-16:1) acyltransferase, mitochondrial membrane, EC 2.3.1.23
   monolysocardiolipin (2-16:1, 3-16:0, 4-18:1) + phosphatidylcholine (1-18:0, 2-16:1) => cardiolipin (1-16:1, 2-16:1, 3-16:0, 4-18:1) + 1-acylglycerophosphocholine (18:0)  (mitochondrial membrane)
   Genes: A0A0A8L2M8_9SACH

566. MLCL (2-16:1, 3-16:0, 4-18:1):PC (1-18:0, 2-16:1) acyltransferase, mitochondrial membrane (reversible), EC 2.3.1.23
   cardiolipin (1-16:1, 2-16:1, 3-16:0, 4-18:1) + 1-acylglycerophosphocholine (18:0) => monolysocardiolipin (2-16:1, 3-16:0, 4-18:1) + phosphatidylcholine (1-18:0, 2-16:1)  (mitochondrial membrane)
   Genes: A0A0A8L2M8_9SACH

567. MLCL (2-16:1, 3-16:0, 4-18:1):PC (1-18:1, 2-16:1) acyltransferase, mitochondrial membrane, EC 2.3.1.23
   monolysocardiolipin (2-16:1, 3-16:0, 4-18:1) + phosphatidylcholine (1-18:1, 2-16:1) => cardiolipin (1-16:1, 2-16:1, 3-16:0, 4-18:1) + 1-acylglycerophosphocholine (18:1)  (mitochondrial membrane)
   Genes: A0A0A8L2M8_9SACH

568. MLCL (2-16:1, 3-16:0, 4-18:1):PC (1-18:1, 2-16:1) acyltransferase, mitochondrial membrane (reversible), EC 2.3.1.23
   cardiolipin (1-16:1, 2-16:1, 3-16:0, 4-18:1) + 1-acylglycerophosphocholine (18:1) => monolysocardiolipin (2-16:1, 3-16:0, 4-18:1) + phosphatidylcholine (1-18:1, 2-16:1)  (mitochondrial membrane)
   Genes: A0A0A8L2M8_9SACH

569. MLCL (2-16:1, 3-16:0, 4-18:1):PC (1-16:0, 2-18:1) acyltransferase, mitochondrial membrane, EC 2.3.1.23
   monolysocardiolipin (2-16:1, 3-16:0, 4-18:1) + phosphatidylcholine (1-16:0, 2-18:1) => cardiolipin (1-18:1, 2-16:1, 3-16:0, 4-18:1) + 1-acylglycerophosphocholine (16:0)  (mitochondrial membrane)
   Genes: A0A0A8L2M8_9SACH

570. MLCL (2-16:1, 3-16:0, 4-18:1):PC (1-16:1, 2-18:1) acyltransferase, mitochondrial membrane (reversible), EC 2.3.1.23
   cardiolipin (1-18:1, 2-16:1, 3-16:0, 4-18:1) + 1-acylglycerophosphocholine (16:1) => monolysocardiolipin (2-16:1, 3-16:0, 4-18:1) + phosphatidylcholine (1-16:1, 2-18:1)  (mitochondrial membrane)
   Genes: A0A0A8L2M8_9SACH

571. MLCL (2-16:1, 3-16:0, 4-18:1):PC (1-16:1, 2-18:1) acyltransferase, mitochondrial membrane, EC 2.3.1.23
   monolysocardiolipin (2-16:1, 3-16:0, 4-18:1) + phosphatidylcholine (1-16:1, 2-18:1) => cardiolipin (1-18:1, 2-16:1, 3-16:0, 4-18:1) + 1-acylglycerophosphocholine (16:1)  (mitochondrial membrane)
   Genes: A0A0A8L2M8_9SACH

572. MLCL (2-16:1, 3-16:0, 4-18:1):PC (1-18:0, 2-18:1) acyltransferase, mitochondrial membrane (reversible), EC 2.3.1.23
   cardiolipin (1-18:1, 2-16:1, 3-16:0, 4-18:1) + 1-acylglycerophosphocholine (18:0) => monolysocardiolipin (2-16:1, 3-16:0, 4-18:1) + phosphatidylcholine (1-18:0, 2-18:1)  (mitochondrial membrane)
   Genes: A0A0A8L2M8_9SACH

573. MLCL (2-18:1, 3-16:0, 4-16:1):PC (1-18:0, 2-18:1) acyltransferase, mitochondrial membrane, EC 2.3.1.23
   monolysocardiolipin (2-18:1, 3-16:0, 4-16:1) + phosphatidylcholine (1-18:0, 2-18:1) => 1-acylglycerophosphocholine (18:0) + cardiolipin (1-18:1, 2-18:1, 3-16:0, 4-16:1)  (mitochondrial membrane)
   Genes: A0A0A8L2M8_9SACH

574. MLCL (2-18:1, 3-16:0, 4-16:1):PC (1-18:0, 2-16:1) acyltransferase, mitochondrial membrane (reversible), EC 2.3.1.23
   cardiolipin (1-16:1, 2-18:1, 3-16:0, 4-16:1) + 1-acylglycerophosphocholine (18:0) => monolysocardiolipin (2-18:1, 3-16:0, 4-16:1) + phosphatidylcholine (1-18:0, 2-16:1)  (mitochondrial membrane)
   Genes: A0A0A8L2M8_9SACH

575. MLCL (2-18:1, 3-16:0, 4-16:1):PC (1-16:0, 2-16:1) acyltransferase, mitochondrial membrane, EC 2.3.1.23
   monolysocardiolipin (2-18:1, 3-16:0, 4-16:1) + phosphatidylcholine (1-16:0, 2-16:1) => cardiolipin (1-16:1, 2-18:1, 3-16:0, 4-16:1) + 1-acylglycerophosphocholine (16:0)  (mitochondrial membrane)
   Genes: A0A0A8L2M8_9SACH

576. CL (1-16:1, 2-18:1, 3-16:0, 4-16:1) phospholipase (3-position), mitochondrial membrane, EC 3.5.1.-
   H2O + cardiolipin (1-16:1, 2-18:1, 3-16:0, 4-16:1) => H+ + palmitate + monolysocardiolipin (1-16:1, 2-18:1, 4-16:1)  (mitochondrial membrane)
   Genes: A0A0A8LCN2_9SACH

577. MLCL (1-16:1, 2-18:1, 4-16:1):PC (1-16:0, 2-16:1) acyltransferase, mitochondrial membrane, EC 2.3.1.23
   monolysocardiolipin (1-16:1, 2-18:1, 4-16:1) + phosphatidylcholine (1-16:0, 2-16:1) => cardiolipin (1-16:1, 2-18:1, 3-16:1, 4-16:1) + 1-acylglycerophosphocholine (16:0)  (mitochondrial membrane)
   Genes: A0A0A8L2M8_9SACH

578. MLCL (2-18:1, 3-16:1, 4-16:1):PC (1-16:0, 2-16:1) acyltransferase, mitochondrial membrane (reversible), EC 2.3.1.23
   cardiolipin (1-16:1, 2-18:1, 3-16:1, 4-16:1) + 1-acylglycerophosphocholine (16:0) => monolysocardiolipin (2-18:1, 3-16:1, 4-16:1) + phosphatidylcholine (1-16:0, 2-16:1)  (mitochondrial membrane)
   Genes: A0A0A8L2M8_9SACH

579. MLCL (2-18:1, 3-16:1, 4-16:1):PC (1-16:0, 2-16:1) acyltransferase, mitochondrial membrane, EC 2.3.1.23
   monolysocardiolipin (2-18:1, 3-16:1, 4-16:1) + phosphatidylcholine (1-16:0, 2-16:1) => cardiolipin (1-16:1, 2-18:1, 3-16:1, 4-16:1) + 1-acylglycerophosphocholine (16:0)  (mitochondrial membrane)
   Genes: A0A0A8L2M8_9SACH

580. MLCL (2-18:1, 3-16:1, 4-16:1):PC (1-16:1, 2-16:1) acyltransferase, mitochondrial membrane (reversible), EC 2.3.1.23
   cardiolipin (1-16:1, 2-18:1, 3-16:1, 4-16:1) + 1-acylglycerophosphocholine (16:1) => monolysocardiolipin (2-18:1, 3-16:1, 4-16:1) + phosphatidylcholine (1-16:1, 2-16:1)  (mitochondrial membrane)
   Genes: A0A0A8L2M8_9SACH

581. MLCL (2-18:1, 3-16:1, 4-16:1):PC (1-16:1, 2-16:1) acyltransferase, mitochondrial membrane, EC 2.3.1.23
   monolysocardiolipin (2-18:1, 3-16:1, 4-16:1) + phosphatidylcholine (1-16:1, 2-16:1) => cardiolipin (1-16:1, 2-18:1, 3-16:1, 4-16:1) + 1-acylglycerophosphocholine (16:1)  (mitochondrial membrane)
   Genes: A0A0A8L2M8_9SACH

582. MLCL (2-18:1, 3-16:1, 4-16:1):PC (1-18:0, 2-16:1) acyltransferase, mitochondrial membrane (reversible), EC 2.3.1.23
   cardiolipin (1-16:1, 2-18:1, 3-16:1, 4-16:1) + 1-acylglycerophosphocholine (18:0) => monolysocardiolipin (2-18:1, 3-16:1, 4-16:1) + phosphatidylcholine (1-18:0, 2-16:1)  (mitochondrial membrane)
   Genes: A0A0A8L2M8_9SACH

583. MLCL (2-18:1, 3-16:1, 4-16:1):PC (1-18:0, 2-16:1) acyltransferase, mitochondrial membrane, EC 2.3.1.23
   monolysocardiolipin (2-18:1, 3-16:1, 4-16:1) + phosphatidylcholine (1-18:0, 2-16:1) => cardiolipin (1-16:1, 2-18:1, 3-16:1, 4-16:1) + 1-acylglycerophosphocholine (18:0)  (mitochondrial membrane)
   Genes: A0A0A8L2M8_9SACH

584. MLCL (2-18:1, 3-16:1, 4-16:1):PC (1-18:1, 2-16:1) acyltransferase, mitochondrial membrane (reversible), EC 2.3.1.23
   cardiolipin (1-16:1, 2-18:1, 3-16:1, 4-16:1) + 1-acylglycerophosphocholine (18:1) => monolysocardiolipin (2-18:1, 3-16:1, 4-16:1) + phosphatidylcholine (1-18:1, 2-16:1)  (mitochondrial membrane)
   Genes: A0A0A8L2M8_9SACH

585. MLCL (2-18:1, 3-16:1, 4-16:1):PC (1-18:1, 2-16:1) acyltransferase, mitochondrial membrane, EC 2.3.1.23
   monolysocardiolipin (2-18:1, 3-16:1, 4-16:1) + phosphatidylcholine (1-18:1, 2-16:1) => cardiolipin (1-16:1, 2-18:1, 3-16:1, 4-16:1) + 1-acylglycerophosphocholine (18:1)  (mitochondrial membrane)
   Genes: A0A0A8L2M8_9SACH

586. MLCL (1-16:1, 2-18:1, 4-16:1):PC (1-16:0, 2-16:1) acyltransferase, mitochondrial membrane (reversible), EC 2.3.1.23
   cardiolipin (1-16:1, 2-18:1, 3-16:1, 4-16:1) + 1-acylglycerophosphocholine (16:0) => monolysocardiolipin (1-16:1, 2-18:1, 4-16:1) + phosphatidylcholine (1-16:0, 2-16:1)  (mitochondrial membrane)
   Genes: A0A0A8L2M8_9SACH